# Cardiolipin Biosynthesis CL(14:1(9Z)/14:1(11Z)/16:0/24:1(9Z)) (PW010421)

Organism: Saccharomyces cerevisiae S288C
Source: YMDB

## Reactions of these enzymes among the pathway's metabolites
1. PA(14:1(9Z)/14:1(11Z)) + Hydrogen Ion + Cytidine triphosphate => Pyrophosphate + CDP-DG(14:1(9Z)/14:1(11Z)); enzyme: Phosphatidate cytidylyltransferase (CDS1), Phosphatidate cytidylyltransferase, mitochondrial (TAM41)
2. CDP-DG(14:1(9Z)/14:1(11Z)) + Glycerol 3-phosphate => PGP(16:0/16:0) + Hydrogen Ion + Cytidine monophosphate; enzyme: CDP-diacylglycerol--glycerol-3-phosphate 3-phosphatidyltransferase (PGS1)
3. PGP(16:0/16:0) + water => phosphate + PG(16:0/16:0); enzyme: Phosphatidylglycerophosphatase GEP4, mitochondrial (GEP4)
4. PG(16:0/16:0) + CDP-DG(16:0/24:1(9Z)) => Cytidine monophosphate + Hydrogen Ion + CL(14:1(9Z)/14:1(11Z)/16:0/24:1(9Z)); enzyme: Cardiolipin synthase (CRD1)
5. CL(14:1(9Z)/14:1(11Z)/16:0/24:1(9Z)) => 1-MLCL(0:0/16:0/16:0/16:0); enzyme: Cld1p (N1P9W4)
6. 2-MLCL(16:0/16:0/16:0/0:0) => CL(14:1(9Z)/14:1(11Z)/16:0/24:1(9Z)); enzyme: Taz1p (N1NWI7)

## Proteins
Probable 1-acyl-sn-glycerol-3-phosphate acyltransferase (SLC1, YDL052C, P33333); Glycerol-3-phosphate O-acyltransferase 1 (GPT1, YBL011W, P32784); Glycerol-3-phosphate O-acyltransferase 2 (GPT2, YKR067W, P36148); Lysophospholipid acyltransferase (ALE1, YOR175C, Q08548); CDP-diacylglycerol--glycerol-3-phosphate 3-phosphatidyltransferase (PGS1, YCL004W, P25578); Phosphatidate cytidylyltransferase (CDS1, YBR029C, P38221); Cardiolipin synthase (CRD1, YDL142C, Q07560); Lipase 5 (TGL5, YOR081C, Q12043); Lipase 4 (TGL4, YKR089C, P36165); Phosphatidylglycerophosphatase GEP4, mitochondrial (GEP4, YHR100C, P38812); Taz1p (N1NWI7); Cld1p (N1P9W4); Mitochondrial distribution and morphology protein 35 (MDM35, YKL053C-A, O60200); Mitochondrial distribution and morphology protein 10 (MDM10, YAL010C, P18409); Maintenance of mitochondrial morphology protein 1 (MMM1, YLL006W, P41800); Mitochondrial distribution and morphology protein 34 (MDM34, YGL219C, P53083); Phosphatidate cytidylyltransferase, mitochondrial (TAM41, YGR046W, P53230); Protein UPS1, mitochondrial (UPS1, YLR193C, Q05776); Lysophosphatidic acid:oleoyl-CoA acyltransferase 1 (LOA1, YPR139C, Q06508); Mitochondrial distribution and morphology protein 12 (MDM12, YOL009C, Q92328)

## Metabolites
Coenzyme A; Glycerol 3-phosphate; Pyrophosphate; LPA(16:0/0:0); Cytidine triphosphate; Palmityl-CoA; Dihydroxyacetone phosphate; Cytidine monophosphate; NADPH; NADP; hexadec-2-enoyl-CoA; palmitoyl-CoA; hydron; water; phosphate; PA(16:0/16:1(9Z)); CL(14:1(9Z)/14:1(11Z)/16:0/24:1(9Z)); 1-MLCL(0:0/16:0/16:0/16:0); 2-MLCL(16:0/16:0/16:0/0:0); CDP-DG(14:1(9Z)/14:1(11Z)); CDP-DG(16:0/24:1(9Z)); PA(14:1(9Z)/14:1(11Z)); PGP(16:0/16:0); PG(16:0/16:0); Glycerone phosphate